Model Exported from COBRA Toolbox (emilpaulitz/PCM): MetaCyc:L-lysine biosynthesis VI
Organism: an organism or community that the file does not name
7 reactions and 19 genes.

reaction | equation | compartment | EC | gene rule | PMID
ATP:L-aspartate 4-phosphotransferase | Adenosine 5-triphosphate + Aspartate => Adenosine 5-diphosphate + Aspartyl-4-phosphate | chloroplast | 2.7.2.4 | LOC113271586 or LOC113281164 or LOC113283419 or LOC113356609 or lcl_NC_039360.1_prot_XP_026455569.1_2739 or lcl_NC_039360.1_prot_XP_026455570.1_2740 or lcl_NC_039361.1_prot_XP_026377271.1_4350 or lcl_NC_039361.1_prot_XP_026377272.1_4349 or lcl_NC_039362.1_prot_XP_026388448.1_4503 | -
L-Aspartate-4-semialdehyde:NADP+ oxidoreductase (phosphorylating) | Nicotinamide adenine dinucleotide phosphate + Orthophosphate + Aspartate 4-semialdehyde <=> Nicotinamide adenine dinucleotide phosphate - reduced + H+, proton + Aspartyl-4-phosphate | chloroplast | 1.2.1.11 | LOC113286742 | -
LL-2,6-diaminoheptanedioate:2-oxoglutarate aminotransferase | alpha-Ketoglutarate, 2-Oxoglutarate + Diaminopimelate <=> H2O, water + Glutamate + H+, proton + 2,3,4,5-Tetrahydrodipicolinate | chloroplast | 2.6.1.83 | LOC113297874 | -
DAP aminotransferase | H2O, water + Glutamate + H+, proton + 2,3,4,5-Tetrahydrodipicolinate => alpha-Ketoglutarate, 2-Oxoglutarate + Diaminopimelate | chloroplast | 2.6.1.83 | LOC113297874 | -
LL-2,6-Diaminoheptanedioate 2-epimerase | Diaminopimelate <=> meso-Diaminopimelate | chloroplast | 5.1.1.7 | LOC113308237 or LOC113320549 | -
DAP decarboxylase | H+, proton + meso-Diaminopimelate => CO2, carbon dioxide + Lysine | chloroplast | 4.1.1.20 | LOC113307582 or LOC113322299 or lcl_NC_039366.1_prot_XP_026411810.1_5537 or lcl_NC_039368.1_prot_XP_026426151.1_2294 | -
Tetrahydrodipicolinate synthase | Pyruvate + Aspartate 4-semialdehyde => H2O, water + H+, proton + (2S,4S)-4-Hydroxy-2,3,4,5-tetrahydrodipicolinate | chloroplast | 4.3.3.7 | LOC113275088 or LOC113304708 | -

Genes: LOC113271586, LOC113281164, LOC113283419, LOC113356609, lcl_NC_039360.1_prot_XP_026455569.1_2739, lcl_NC_039360.1_prot_XP_026455570.1_2740, lcl_NC_039361.1_prot_XP_026377271.1_4350, lcl_NC_039361.1_prot_XP_026377272.1_4349, lcl_NC_039362.1_prot_XP_026388448.1_4503, LOC113286742, LOC113308237, LOC113320549, LOC113297874, LOC113275088, LOC113304708, LOC113307582, LOC113322299, lcl_NC_039366.1_prot_XP_026411810.1_5537, lcl_NC_039368.1_prot_XP_026426151.1_2294